Arginine and proline metabolism - Achromobacter sp. ES-001
KEGG pathway acha00330
Organism: Achromobacter sp. ES-001 (Prokaryotes > Bacteria > Betaproteobacteria > Achromobacter)
Derived from the reference map by orthology, which does not show that the pathway is active here.
Class: Metabolism > Amino acid metabolism

## Polyamine biosynthesis, arginine => agmatine => putrescine => spermidine (module M00133, complete in this genome)
1) L-Arginine => Agmatine. L-Arginine <=> Agmatine + CO2 (R00566, EC 4.1.1.19). Catalysed by arginine decarboxylase: KYT87_25410.
2) Agmatine => Putrescine. Agmatine + H2O <=> Putrescine + Urea (R01157, EC 3.5.3.11). Catalysed by agmatinase: KYT87_22580.
3) New starting compound: S-Adenosyl-L-methionine => S-Adenosylmethioninamine. S-Adenosyl-L-methionine + H+ <=> S-Adenosylmethioninamine + CO2 (R00178, EC 4.1.1.50). Catalysed by S-adenosylmethionine decarboxylase: speD (KYT87_18430).
4) S-Adenosylmethioninamine + Putrescine => Spermidine. S-Adenosylmethioninamine + Putrescine <=> 5'-Methylthioadenosine + Spermidine (R01920, EC 2.5.1.16). Catalysed by spermidine synthase: KYT87_01240, KYT87_14210, KYT87_18455.

## Proline biosynthesis, glutamate => proline (module M00015, complete in this genome)
1) L-Glutamate => L-Glutamyl 5-phosphate. ATP + L-Glutamate <=> ADP + L-Glutamyl 5-phosphate (R00239, EC 2.7.2.11). Catalysed by glutamate 5-kinase: proB (KYT87_27745).
2) L-Glutamyl 5-phosphate => L-Glutamate 5-semialdehyde. L-Glutamate 5-semialdehyde + Orthophosphate + NADP+ <=> L-Glutamyl 5-phosphate + NADPH + H+ (R03313, EC 1.2.1.41). Catalysed by glutamate-5-semialdehyde dehydrogenase: KYT87_20745.
3) L-Glutamate 5-semialdehyde <=> (S)-1-Pyrroline-5-carboxylate. L-Glutamate 5-semialdehyde <=> (S)-1-Pyrroline-5-carboxylate + H2O (R03314). Non-enzymatic.
4) (S)-1-Pyrroline-5-carboxylate <=> L-Proline. L-Proline + NADP+ <=> (S)-1-Pyrroline-5-carboxylate + NADPH + H+ (R01251, EC 1.5.1.2). Catalysed by pyrroline-5-carboxylate reductase: proC (KYT87_13770), proC (KYT87_26520).

## Proline degradation, proline => glutamate (module M00970, complete in this genome)
1) L-Proline => (S)-1-Pyrroline-5-carboxylate. L-Proline + Quinone <=> (S)-1-Pyrroline-5-carboxylate + Hydroquinone (R01253, EC 1.5.5.2). Catalysed by proline dehydrogenase: KYT87_10240; RHH-type transcriptional regulator, proline utilization regulon repressor / proline dehydrogenase / delta 1-pyrroline-5-carboxylate dehydrogenase: putA (KYT87_17185).
2) (S)-1-Pyrroline-5-carboxylate <=> L-Glutamate 5-semialdehyde. L-Glutamate 5-semialdehyde <=> (S)-1-Pyrroline-5-carboxylate + H2O (R03314). Non-enzymatic.
3) L-Glutamate 5-semialdehyde => L-Glutamate. L-Glutamate 5-semialdehyde + NADP+ + H2O <=> L-Glutamate + NADPH + H+ (R13148, EC 1.2.1.88). Catalysed by 1-pyrroline-5-carboxylate dehydrogenase: KYT87_27275; RHH-type transcriptional regulator, proline utilization regulon repressor / proline dehydrogenase / delta 1-pyrroline-5-carboxylate dehydrogenase: putA.

## Further reactions
  N4-Acetylaminobutanal => 4-Acetamidobutanoate. N4-Acetylaminobutanal + NAD+ + H2O <=> 4-Acetamidobutanoate + NADH + H+ (R05050, EC 1.2.1.3). Catalysed by aldehyde dehydrogenase (NAD+): KYT87_10625, KYT87_25720.
  gamma-L-Glutamylputrescine => gamma-Glutamyl-gamma-aminobutyraldehyde. gamma-L-Glutamylputrescine + H2O + Oxygen <=> gamma-Glutamyl-gamma-aminobutyraldehyde + Ammonia + Hydrogen peroxide (R07415, EC 1.4.3.-). Catalysed by gamma-glutamylputrescine oxidase: KYT87_19910, KYT87_25890.
  (S)-1-Pyrroline-5-carboxylate <=> L-Proline. L-Proline + NAD+ <=> (S)-1-Pyrroline-5-carboxylate + NADH + H+ (R01248, EC 1.5.1.2). Catalysed by pyrroline-5-carboxylate reductase: proC.
  L-Arginine => L-Ornithine. L-Arginine + H2O <=> L-Ornithine + Urea (R00551, EC 3.5.3.1). Catalysed by arginase: rocF (KYT87_13880).
  4-Guanidinobutanamide => 4-Guanidinobutanoate. 4-Guanidinobutanamide + H2O <=> 4-Guanidinobutanoate + Ammonia (R03180, EC 3.5.1.4). Catalysed by amidase: KYT87_00780, KYT87_08605, KYT87_12350, KYT87_20760, KYT87_24445, KYT87_24530.
  Octopine => L-Arginine. Octopine + H2O + Acceptor <=> L-Arginine + Pyruvate + Reduced acceptor (R12707). Catalysed by octopine oxidase subunit A: KYT87_00185; octopine oxidase subunit B: KYT87_00175.
  N-Carbamoylputrescine => Putrescine. N-Carbamoylputrescine + H2O <=> Putrescine + CO2 + Ammonia (R01152, EC 3.5.1.53). Catalysed by N-carbamoylputrescine amidase: KYT87_01425.
  4-Aminobutyraldehyde => 4-Aminobutanoate. 4-Aminobutyraldehyde + NADP+ + H2O <=> 4-Aminobutanoate + NADPH + H+ (R01986, EC 1.2.1.3). Catalysed by aldehyde dehydrogenase (NAD+): KYT87_10625, KYT87_25720.
  4-Aminobutyraldehyde => 4-Aminobutanoate. 4-Aminobutyraldehyde + NAD+ + H2O <=> 4-Aminobutanoate + NADH + H+ (R02549, EC 1.2.1.3). Catalysed by aldehyde dehydrogenase (NAD+): KYT87_10625, KYT87_25720.
  Putrescine => N-Acetylputrescine. Acetyl-CoA + Putrescine <=> CoA + N-Acetylputrescine (R01154, EC 2.3.1.57). Catalysed by diamine N-acetyltransferase: speG (KYT87_10640).
  Creatinine => N-Methylhydantoin. Creatinine + H2O <=> N-Methylhydantoin + Ammonia (R02922, EC 3.5.4.21). Catalysed by cytosine/creatinine deaminase: KYT87_00200.
  N-Methylhydantoin <=> N-Carbamoylsarcosine. ATP + N-Methylhydantoin + 2 H2O <=> ADP + Orthophosphate + N-Carbamoylsarcosine (R03187, EC 3.5.2.14). Catalysed by N-methylhydantoinase A: KYT87_00140, KYT87_10940, KYT87_14590; N-methylhydantoinase B: KYT87_00145, KYT87_10935, KYT87_14595.
  L-Glutamate 5-semialdehyde => L-Glutamate. L-Glutamate 5-semialdehyde + NAD+ + H2O <=> L-Glutamate + NADH + H+ (R00245, EC 1.2.1.88). Catalysed by 1-pyrroline-5-carboxylate dehydrogenase: KYT87_27275; RHH-type transcriptional regulator, proline utilization regulon repressor / proline dehydrogenase / delta 1-pyrroline-5-carboxylate dehydrogenase: putA.
  (S)-1-Pyrroline-5-carboxylate => L-Glutamate. (S)-1-Pyrroline-5-carboxylate + NAD+ + 2 H2O <=> L-Glutamate + NADH + H+ (R00707, EC 1.2.1.88). Catalysed by 1-pyrroline-5-carboxylate dehydrogenase: KYT87_27275; RHH-type transcriptional regulator, proline utilization regulon repressor / proline dehydrogenase / delta 1-pyrroline-5-carboxylate dehydrogenase: putA.
  L-1-Pyrroline-3-hydroxy-5-carboxylate => Hydroxyproline. Hydroxyproline + NAD+ <=> L-1-Pyrroline-3-hydroxy-5-carboxylate + NADH + H+ (R03291, EC 1.5.1.2). Catalysed by pyrroline-5-carboxylate reductase: proC.
  L-1-Pyrroline-3-hydroxy-5-carboxylate => Hydroxyproline. Hydroxyproline + NADP+ <=> L-1-Pyrroline-3-hydroxy-5-carboxylate + NADPH + H+ (R03293, EC 1.5.1.2). Catalysed by pyrroline-5-carboxylate reductase: proC.
  L-4-Hydroxyglutamate semialdehyde => L-erythro-4-Hydroxyglutamate. L-erythro-4-Hydroxyglutamate + NADH + H+ <=> L-4-Hydroxyglutamate semialdehyde + NAD+ + H2O (R05051, EC 1.2.1.88). Catalysed by 1-pyrroline-5-carboxylate dehydrogenase: KYT87_27275; RHH-type transcriptional regulator, proline utilization regulon repressor / proline dehydrogenase / delta 1-pyrroline-5-carboxylate dehydrogenase: putA.
  L-erythro-4-Hydroxyglutamate => (4R)-4-Hydroxy-2-oxoglutarate. L-erythro-4-Hydroxyglutamate + 2-Oxoglutarate <=> (4R)-4-Hydroxy-2-oxoglutarate + L-Glutamate (R05052, EC 2.6.1.1). Catalysed by aspartate aminotransferase: KYT87_02545, KYT87_12785, KYT87_14905, KYT87_15160.
  L-erythro-4-Hydroxyglutamate => (4R)-4-Hydroxy-2-oxoglutarate. D-Aspartate + (4R)-4-Hydroxy-2-oxoglutarate <=> Oxaloacetate + L-erythro-4-Hydroxyglutamate (R05053, EC 2.6.1.21). Catalysed by D-alanine transaminase: KYT87_28780.
  L-1-Pyrroline-3-hydroxy-5-carboxylate => L-erythro-4-Hydroxyglutamate. L-1-Pyrroline-3-hydroxy-5-carboxylate + NAD+ + 2 H2O <=> L-erythro-4-Hydroxyglutamate + NADH + H+ (R04444, EC 1.2.1.88). Catalysed by 1-pyrroline-5-carboxylate dehydrogenase: KYT87_27275; RHH-type transcriptional regulator, proline utilization regulon repressor / proline dehydrogenase / delta 1-pyrroline-5-carboxylate dehydrogenase: putA.
  L-1-Pyrroline-3-hydroxy-5-carboxylate => L-erythro-4-Hydroxyglutamate. L-1-Pyrroline-3-hydroxy-5-carboxylate + NADP+ + 2 H2O <=> L-erythro-4-Hydroxyglutamate + NADPH + H+ (R04445, EC 1.2.1.88). Catalysed by 1-pyrroline-5-carboxylate dehydrogenase: KYT87_27275; RHH-type transcriptional regulator, proline utilization regulon repressor / proline dehydrogenase / delta 1-pyrroline-5-carboxylate dehydrogenase: putA.
  L-Proline <=> D-Proline (R01255, EC 5.1.1.4). Catalysed by proline racemase: KYT87_20920.
  L-Ornithine <=> L-Proline. L-Ornithine <=> L-Proline + Ammonia (R00671, EC 4.3.1.12). Catalysed by ornithine cyclodeaminase: KYT87_01340.
  Peptide => L-Proline. Peptide + H2O <=> L-Proline + Peptide (R00135, EC 3.4.11.5). Catalysed by proline iminopeptidase: pip (KYT87_26010).

## Modules complete in this genome
  Polyamine biosynthesis, arginine => agmatine => putrescine => spermidine (M00133)
  Proline biosynthesis, glutamate => proline (M00015)
  Proline degradation, proline => glutamate (M00970)
